One subsystem of 1196181.4 (emmamglass/PATHGENN), a genome-scale metabolic model of Listeria monocytogenes serotype 1/2a str. 04-5457: 11 reactions and 15 genes.
The model file names no subsystems; reactions are grouped by the subsystem or pathway that their identifiers have in BiGG, VMH, KEGG or MetaCyc, so a group may be only a fragment of its pathway.
Identifiers like lmn:LM5578_1149 are KEGG genes, often of other species, which seem to stand in for this genome's matching genes.

- Inositol 1-phosphate + H2O -> L-Inositol + Phosphate in the cytosol. 1D-myo-Inositol 1-phosphate phosphohydrolase (EC 3.1.3.25), encoded by lmn:LM5578_1149 or eat:EAT1b_2794.
- Inositol 4-phosphate + H2O -> Phosphate + L-Inositol in the cytosol. 1D-myo-Inositol 4-phosphate phosphohydrolase (EC 3.1.3.25), encoded by lmn:LM5578_1149 or eat:EAT1b_2794.
- (+)-chiro-inositol + NAD <-> (2R,3R,4S,5S,6R)-2,3,4,5,6-pentahydroxycyclohexanone + NADH + H+ in the cytosol. D-Chiro-Inositol:Nad+ Oxidoreductase (EC 1.1.1.18, 1.1.1.369), encoded by rbz:B9057_15570.
- (2R,3R,4S,5S,6R)-2,3,4,5,6-pentahydroxycyclohexanone <-> 2-Inosose in the cytosol. 2,4,6/3,5-pentahydroxycyclohexanone 2-isomerase (EC 5.3.99.-, 5.3.99.11), encoded by bami:KSO_000740.
- scyllo-Inositol + NAD <-> NADH + H+ + 2-Inosose in the cytosol. Scyllo-Inositol:Nad+ Oxidoreductase (EC 1.1.1.-, 1.1.1.370), encoded by bkw:BkAM31D_22510.
- NADP + scyllo-Inositol <-> NADPH + H+ + 2-Inosose in the cytosol. scyllo-inositol:NADP+ oxidoreductase (EC 1.1.1.-, 1.1.1.371), encoded by lmn:LM5578_2362 or liv:LIV_1702 or chit:FW415_06790 or bco:Bcell_0482.
- 2-Inosose -> DKDI + H2O in the cytosol. 2,4,6/3,5-Pentahydroxycyclohexanone hydro-lyase (EC 4.2.1.44), encoded by lha:LHA_0081 or eav:EH197_20120.
- 5-Dehydro-2-deoxy-D-gluconate + ATP <-> ADP + H+ + DKHP in the cytosol. ATP:5-dehydro-2-deoxy-D-gluconate 6-phosphotransferase (EC 2.7.1.92), encoded by lmn:LM5578_0419.
- DKHP <-> Glycerone-phosphate + 3-Oxopropanoate in the cytosol. 2-Deoxy-5-Keto-D-Gluconic Acid 6-Phosphate Dihydroxyacetone Phosphate-Lyase (EC 4.1.2.29), encoded by lmo:lmo2556.
- 5-Deoxy glucuronic acid <-> DKH in the cytosol. 5-Deoxy-Glucuranate Isomerase (EC 5.3.1.-), encoded by lmn:LM5578_0418.
- H+ + 5-Deoxy glucuronic acid -> H2O + DKDI in the cytosol. 3D-(3,5/4)-Trihydroxycyclohexane-1,2-Dione Acylhydrolase (Decyclizing) (EC 3.7.1.-, 3.7.1.22), encoded by lmn:LM5578_0420.

Genes: lmn:LM5578_1149, eat:EAT1b_2794, rbz:B9057_15570, bami:KSO_000740, lmo:lmo2556, bkw:BkAM31D_22510, lmn:LM5578_0419, lmn:LM5578_2362, liv:LIV_1702, chit:FW415_06790, bco:Bcell_0482, lmn:LM5578_0418, lha:LHA_0081, eav:EH197_20120, lmn:LM5578_0420

Subsystem: Inositol phosphate metabolism